Cardiolipin Biosynthesis CL(12:0/17:0/18:0/21:0) (SMP0190901)

Organism: Homo sapiens
Category: Metabolite Pathway / Metabolic

Description
Cardiolipin (CL) is an important component of the inner mitochondrial membrane where it constitutes about 20% of the total lipid composition. It is essential for the optimal function of numerous enzymes that are involved in mitochondrial energy metabolism (Wikipedia). Cardiolipin biosynthesis occurs mainly in the mitochondria, but there also exists an alternative synthesis route for CDP-diacylglycerol that takes place in the endoplasmic reticulum. This second route may supplement this pathway. All membrane-localized enzymes are coloured dark green in the image. First, dihydroxyacetone phosphate (or glycerone phosphate) from glycolysis is used by the cytosolic enzyme glycerol-3-phosphate dehydrogenase [NAD(+)] to synthesize sn-glycerol 3-phosphate. Second, the mitochondrial outer membrane enzyme glycerol-3-phosphate acyltransferase esterifies an acyl-group to the sn-1 position of sn-glycerol 3-phosphate to form 1-acyl-sn-glycerol 3-phosphate (lysophosphatidic acid or LPA). Third, the enzyme 1-acyl-sn-glycerol-3-phosphate acyltransferase converts LPA into phosphatidic acid (PA or 1,2-diacyl-sn-glycerol 3-phosphate) by esterifying an acyl-group to the sn-2 position of the glycerol backbone. PA is then transferred to the inner mitochondrial membrane to continue cardiolipin synthesis. Fourth, magnesium-dependent phosphatidate cytidylyltransferase catalyzes the conversion of PA into CDP-diacylglycerol. Fifth, CDP-diacylglycerol--glycerol-3-phosphate 3-phosphatidyltransferase synthesizes phosphatidylglycerophosphate (PGP). Sixth, phosphatidylglycerophosphatase and protein-tyrosine phosphatase dephosphorylates PGP to form phosphatidylglycerol (PG). Last, cardiolipin synthase catalyzes the synthesis of cardiolipin by transferring a phosphatidyl group from a second CDP-diacylglycerol to PG. It requires a divalent metal cation cofactor.

References
PMID 16678169, PMID 21173190, PMID 22409430, PMID 16460752, PMID 24549054, PMID 7772607, PMID 14702039, PMID 17974005